Pathway: Biosynthesis of secondary metabolites - Geobacter sp. SVR (part 2 of 2)
KEGG pathway gev01110
Organism: Geobacter sp. SVR (Prokaryotes > Bacteria > Thermodesulfobacteriota > Geobacter)
Projected from a reference pathway through KEGG orthologs, so not all of it need apply to this organism.

[Further reactions]
  Acetyl-CoA <=> Malonyl-CoA. ATP + Acetyl-CoA + HCO3- <=> ADP + Orthophosphate + Malonyl-CoA (R00742, EC 6.4.1.2). Catalysed by acetyl-CoA carboxylase, biotin carboxylase subunit: accC (GSVR_25840); acetyl-CoA carboxylase carboxyl transferase subunit beta: accD (GSVR_12920); acetyl-CoA carboxylase biotin carboxyl carrier protein: accB (GSVR_25850).
  Acetate <=> Acetyl-CoA. ATP + Acetate + CoA <=> AMP + Diphosphate + Acetyl-CoA (R00235, EC 6.2.1.1). Catalysed by acetyl-CoA synthetase: acsA (GSVR_07220).
  Malonyl-CoA <=> Dodecanoyl-[acyl-carrier protein]. Malonyl-CoA + Acetyl-CoA <=> Dodecanoyl-[acyl-carrier protein] (R11671). Catalysed by 3-oxoacyl-[acyl-carrier protein] reductase: GSVR_20710, fabG-2 (GSVR_22320), fabG-1 (GSVR_26050); enoyl-[acyl-carrier protein] reductase I: fabI (GSVR_35770); [acyl-carrier-protein] S-malonyltransferase: fabD-2.
  L-Aspartate <=> Oxaloacetate. L-Aspartate + 2-Oxoglutarate <=> Oxaloacetate + L-Glutamate (R00355, EC 2.6.1.1). Catalysed by aspartate aminotransferase: GSVR_14550.
  Oxaloacetate <=> Phosphoenolpyruvate. ATP + Oxaloacetate <=> ADP + Phosphoenolpyruvate + CO2 (R00341, EC 4.1.1.49). Catalysed by phosphoenolpyruvate carboxykinase (ATP): pckA1 (GSVR_43930).
  Pyruvate <=> Phosphoenolpyruvate. ATP + Pyruvate <=> ADP + Phosphoenolpyruvate (R00200, EC 2.7.1.40). Catalysed by pyruvate kinase: pyk (GSVR_18140).
  Pyruvate <=> Acetyl-CoA. Pyruvate + CoA + NAD+ <=> Acetyl-CoA + CO2 + NADH + H+ (R00209, EC 1.2.1.104). Catalysed by pyruvate dehydrogenase E1 component subunit alpha: bkdA (GSVR_03420), pdhA (GSVR_42240); pyruvate dehydrogenase E1 component subunit beta: bkdB (GSVR_03430), pdhB (GSVR_42250); dihydrolipoyl dehydrogenase: lpdA-1; pyruvate dehydrogenase E2 component (dihydrolipoyllysine-residue acetyltransferase): bkdF (GSVR_03460), aceF (GSVR_42260).
  Pyruvate <=> Acetyl-CoA. 2 Reduced ferredoxin + Acetyl-CoA + CO2 + 2 H+ <=> 2 Oxidized ferredoxin + Pyruvate + CoA (R01196, EC 1.2.7.1, 1.2.7.11). Catalysed by 2-oxoglutarate/2-oxoacid ferredoxin oxidoreductase subunit alpha: vorA (GSVR_17440), korA (GSVR_20120); 2-oxoglutarate/2-oxoacid ferredoxin oxidoreductase subunit beta: vorB (GSVR_17450), korB (GSVR_20130); pyruvate-ferredoxin/flavodoxin oxidoreductase: por_1 (GSVR_00450), poR (GSVR_23360), por_2 (GSVR_41950).
  Oxaloacetate <=> Phosphoenolpyruvate. GTP + Oxaloacetate <=> GDP + Phosphoenolpyruvate + CO2 (R00431, EC 4.1.1.32). Catalysed by phosphoenolpyruvate carboxykinase (GTP): pckG (GSVR_43920).
  Oxaloacetate <=> Phosphoenolpyruvate. ITP + Oxaloacetate <=> IDP + Phosphoenolpyruvate + CO2 (R00726, EC 4.1.1.32). Catalysed by phosphoenolpyruvate carboxykinase (GTP): pckG.
  4-Coumarate <=> 4-Hydroxystyrene. 4-Coumarate <=> 4-Hydroxystyrene + CO2 (R02952, EC 4.1.1.102). Catalysed by flavin prenyltransferase: ubiX.
  L-Tyrosine <=> 3-(4-Hydroxyphenyl)pyruvate. L-Tyrosine + 2-Oxoglutarate <=> 3-(4-Hydroxyphenyl)pyruvate + L-Glutamate (R00734, EC 2.6.1.1, 2.6.1.9). Catalysed by histidinol-phosphate aminotransferase: hisC; aspartate aminotransferase: GSVR_14550.
  Dimethylallyl diphosphate <=> tRNA containing 6-isopentenyladenosine. Dimethylallyl diphosphate + tRNA adenine <=> Diphosphate + tRNA containing 6-isopentenyladenosine (R01122, EC 2.5.1.75). Catalysed by tRNA dimethylallyltransferase: miaA2 (GSVR_06540), miaA (GSVR_36700).
  Dimethylallyl diphosphate <=> 1-Hydroxy-2-methyl-2-butenyl 4-diphosphate. Dimethylallyl diphosphate + 2 Oxidized ferredoxin + H2O <=> 1-Hydroxy-2-methyl-2-butenyl 4-diphosphate + 2 Reduced ferredoxin + 2 H+ (R08210, EC 1.17.7.4). Catalysed by 4-hydroxy-3-methylbut-2-en-1-yl diphosphate reductase: ispH.
  Chorismate <=> 3-[(1-Carboxyvinyl)oxy]benzoate. Chorismate <=> 3-[(1-Carboxyvinyl)oxy]benzoate + H2O (R10666, EC 4.2.1.151). Catalysed by chorismate dehydratase: mqnA (GSVR_25810).
  3-[(1-Carboxyvinyl)oxy]benzoate <=> 6-Amino-6-deoxyfutalosine. S-Adenosyl-L-methionine + 3-[(1-Carboxyvinyl)oxy]benzoate + H2O <=> 6-Amino-6-deoxyfutalosine + L-Methionine + HCO3- (R10667, EC 2.5.1.120). Catalysed by aminodeoxyfutalosine synthase: mqnC-2 (GSVR_04810).
  Dehypoxanthine futalosine <=> Cyclic dehypoxanthine futalosine. Dehypoxanthine futalosine + S-Adenosyl-L-methionine <=> Cyclic dehypoxanthine futalosine + 5'-Deoxyadenosine + L-Methionine (R08588, EC 1.21.98.1). Catalysed by cyclic dehypoxanthinyl futalosine synthase: mqnC-1 (GSVR_44160).
  Cyclic dehypoxanthine futalosine <=> 1,4-Dihydroxy-6-naphthoate. Cyclic dehypoxanthine futalosine <=> 1,4-Dihydroxy-6-naphthoate + Glycerone (R08589, EC 4.1.99.29). Catalysed by 5,8-dihydroxy-2-naphthoate synthase: mqnD (GSVR_06200).
  Menaquinone <=> Menaquinol. Menaquinone + H+ + NADH <=> Menaquinol + NAD+ (R02964, EC 1.6.5.2). Catalysed by NAD(P)H dehydrogenase (quinone): GSVR_14110.
  6-Amino-6-deoxyfutalosine <=> Futalosine. 6-Amino-6-deoxyfutalosine + H2O <=> Futalosine + Ammonia (R10695, EC 3.5.4.40). Catalysed by aminodeoxyfutalosine deaminase: GSVR_41830.
  Futalosine <=> Dehypoxanthine futalosine. Futalosine + H2O <=> Dehypoxanthine futalosine + Hypoxanthine (R08587, EC 3.2.2.26). Catalysed by futalosine hydrolase: mqnB (GSVR_06390).
  Phylloquinol <=> Phylloquinone. Phylloquinone + NADH + H+ <=> Phylloquinol + NAD+ (R03816, EC 1.6.5.2). Catalysed by NAD(P)H dehydrogenase (quinone): GSVR_14110.
  2-Oxoglutarate <=> Succinyl-CoA. 2 Reduced ferredoxin + Succinyl-CoA + CO2 + 2 H+ <=> 2 Oxidized ferredoxin + 2-Oxoglutarate + CoA (R01197, EC 1.2.7.11, 1.2.7.3). Catalysed by 2-oxoglutarate/2-oxoacid ferredoxin oxidoreductase subunit alpha: vorA, korA; 2-oxoglutarate/2-oxoacid ferredoxin oxidoreductase subunit beta: vorB, korB; 2-oxoglutarate ferredoxin oxidoreductase subunit delta: vorD (GSVR_17430), korD (GSVR_20110); 2-oxoglutarate ferredoxin oxidoreductase subunit gamma: vorC (GSVR_17460), korC (GSVR_20140).
  2-Oxoglutarate <=> Succinyl-CoA. 2-Oxoglutarate + CoA + NAD+ <=> Succinyl-CoA + CO2 + NADH + H+ (R08549, EC 1.2.1.105). Catalysed by 2-oxoglutarate dehydrogenase E1 component: sucA (GSVR_17470); dihydrolipoyl dehydrogenase: lpdA-1; 2-oxoglutarate dehydrogenase E2 component (dihydrolipoamide succinyltransferase): sucB (GSVR_25750).
  L-Glutamate <=> L-Glutamyl 5-phosphate. ATP + L-Glutamate <=> ADP + L-Glutamyl 5-phosphate (R00239, EC 2.7.2.11). Catalysed by glutamate 5-kinase: proB (GSVR_08980).
  L-Glutamate <=> N-Acetyl-L-glutamate. Acetyl-CoA + L-Glutamate <=> CoA + N-Acetyl-L-glutamate (R00259, EC 2.3.1.1). Catalysed by amino-acid N-acetyltransferase: argA (GSVR_34530); glutamate N-acetyltransferase / amino-acid N-acetyltransferase: argJ (GSVR_14060).
  N-Acetyl-L-glutamate <=> N-Acetyl-L-glutamate 5-phosphate. ATP + N-Acetyl-L-glutamate <=> ADP + N-Acetyl-L-glutamate 5-phosphate (R02649, EC 2.7.2.8). Catalysed by acetylglutamate kinase: argB (GSVR_38520).
  Uroporphyrinogen I <=> Coproporphyrinogen I. Uroporphyrinogen I <=> Coproporphyrinogen I + 4 CO2 (R04972, EC 4.1.1.37). Catalysed by uroporphyrinogen decarboxylase: GSVR_24490, GSVR_24570, hemE.
  Coproporphyrinogen III <=> Coproporphyrin III. Coproporphyrinogen III + 3 Oxygen <=> Coproporphyrin III + 3 Hydrogen peroxide (R04178, EC 1.3.3.15). Catalysed by protoporphyrinogen/coproporphyrinogen III oxidase: hemY.
  13(1)-Oxo-magnesium-protoporphyrin IX 13-monomethyl ester <=> Divinylprotochlorophyllide. 13(1)-Oxo-magnesium-protoporphyrin IX 13-monomethyl ester + S-Adenosyl-L-methionine <=> Divinylprotochlorophyllide + 5'-Deoxyadenosine + L-Methionine (R06270, EC 1.21.98.3). Catalysed by anaerobic magnesium-protoporphyrin IX monomethyl ester cyclase: GSVR_04380, GSVR_04420.
  13(1)-Hydroxy-magnesium-protoporphyrin IX 13-monomethyl ester <=> 13(1)-Oxo-magnesium-protoporphyrin IX 13-monomethyl ester. 13(1)-Hydroxy-magnesium-protoporphyrin IX 13-monomethyl ester + S-Adenosyl-L-methionine <=> 13(1)-Oxo-magnesium-protoporphyrin IX 13-monomethyl ester + 5'-Deoxyadenosine + L-Methionine (R06269, EC 1.21.98.3). Catalysed by anaerobic magnesium-protoporphyrin IX monomethyl ester cyclase: GSVR_04380, GSVR_04420.
  Magnesium protoporphyrin monomethyl ester <=> 13(1)-Hydroxy-magnesium-protoporphyrin IX 13-monomethyl ester. Magnesium protoporphyrin monomethyl ester + S-Adenosyl-L-methionine + H2O <=> 13(1)-Hydroxy-magnesium-protoporphyrin IX 13-monomethyl ester + 5'-Deoxyadenosine + L-Methionine (R06268, EC 1.21.98.3). Catalysed by anaerobic magnesium-protoporphyrin IX monomethyl ester cyclase: GSVR_04380, GSVR_04420.
  Heme <=> Heme O. Heme + H2O + trans,trans-Farnesyl diphosphate <=> Heme O + Diphosphate (R07411, EC 2.5.1.141). Catalysed by heme o synthase: ctaB (GSVR_36290).
  3-Phospho-D-glycerate <=> 3-Phospho-D-glyceroyl phosphate. ATP + 3-Phospho-D-glycerate <=> ADP + 3-Phospho-D-glyceroyl phosphate (R01512, EC 2.7.2.3). Catalysed by phosphoglycerate kinase: pgk (GSVR_18520).
  3-Phospho-D-glycerate <=> 3-Phosphonooxypyruvate. 3-Phospho-D-glycerate + NAD+ <=> 3-Phosphonooxypyruvate + NADH + H+ (R01513, EC 1.1.1.95). Catalysed by D-3-phosphoglycerate dehydrogenase / 2-oxoglutarate reductase: serA (GSVR_24980).
  L-Serine <=> Pyruvate. L-Serine <=> Pyruvate + Ammonia (R00220, EC 4.3.1.19). Catalysed by threonine dehydratase: tdcB (GSVR_43070).
  L-Cystathionine <=> L-Homocysteine. L-Cystathionine + H2O <=> L-Homocysteine + Ammonia + Pyruvate (R01286, EC 4.4.1.13). Catalysed by cysteine-S-conjugate beta-lyase: metC-1 (GSVR_31660), metC-2 (GSVR_31690); cysteine-S-conjugate beta-lyase: GSVR_36080.
  L-Homocysteine <=> L-Methionine. 5-Methyltetrahydrofolate + L-Homocysteine <=> Tetrahydrofolate + L-Methionine (R00946, EC 2.1.1.13). Catalysed by 5-methyltetrahydrofolate--homocysteine methyltransferase: GSVR_00540, metH (GSVR_31950); methionine synthase / methylenetetrahydrofolate reductase (NADH): metF-2 (GSVR_00620).
  2-(2'-Methylthio)ethylmalic acid <=> 3-(2'-Methylthio)ethylmalic acid (R08620, EC 4.2.1.170). Catalysed by 3-isopropylmalate/(R)-2-methylmalate dehydratase large subunit: leuC.
  2-Oxo-5-methylthiopentanoic acid <=> Homomethionine. 2-Oxo-5-methylthiopentanoic acid + L-Amino acid <=> Homomethionine + 2-Oxo acid (R08622, EC 2.6.1.-). Catalysed by branched-chain amino acid aminotransferase: ilvE.
  D-Glycerate <=> 2-Phospho-D-glycerate. D-Glycerate + ATP <=> 2-Phospho-D-glycerate + ADP (R08572, EC 2.7.1.165). Catalysed by glycerate 2-kinase: glxK (GSVR_08870).
  2-Phospho-D-glycerate <=> Phosphoenolpyruvate. 2-Phospho-D-glycerate <=> Phosphoenolpyruvate + H2O (R00658, EC 4.2.1.11). Catalysed by enolase 1/2/3: eno_1 (GSVR_04870), eno_2 (GSVR_21000).
  2-Phospho-D-glycerate <=> 3-Phospho-D-glycerate (R01518, EC 5.4.2.12). Catalysed by 2,3-bisphosphoglycerate-independent phosphoglycerate mutase: gpmI (GSVR_44010); 2,3-bisphosphoglycerate-independent phosphoglycerate mutase: apgM (GSVR_14670).
  Ammonia <=> L-Glutamine. L-Glutamine + H2O <=> L-Glutamate + Ammonia (R00256, EC 3.5.1.2, 6.3.5.5). Catalysed by carbamoyl-phosphate synthase large subunit: carB, GSVR_29500; carbamoyl-phosphate synthase small subunit: carA; phosphoribosylformylglycinamidine synthase subunit PurQ / glutaminase: purQ (GSVR_29770).
  L-Proline <=> (S)-1-Pyrroline-5-carboxylate. L-Proline + NAD+ <=> (S)-1-Pyrroline-5-carboxylate + NADH + H+ (R01248, EC 1.5.1.2). Catalysed by pyrroline-5-carboxylate reductase: proC (GSVR_35550).
  L-Proline <=> (S)-1-Pyrroline-5-carboxylate. L-Proline + NADP+ <=> (S)-1-Pyrroline-5-carboxylate + NADPH + H+ (R01251, EC 1.5.1.2). Catalysed by pyrroline-5-carboxylate reductase: proC.
  L-Proline <=> (S)-1-Pyrroline-5-carboxylate. L-Proline + Quinone <=> (S)-1-Pyrroline-5-carboxylate + Hydroquinone (R01253, EC 1.5.5.2). Catalysed by RHH-type transcriptional regulator, proline utilization regulon repressor / proline dehydrogenase / delta 1-pyrroline-5-carboxylate dehydrogenase: putA (GSVR_11320).
  CDP-diacylglycerol <=> Phosphatidylserine. CDP-diacylglycerol + L-Serine <=> CMP + Phosphatidylserine (R01800, EC 2.7.8.8). Catalysed by CDP-diacylglycerol---serine O-phosphatidyltransferase: pssA (GSVR_27980).
  Phosphatidylserine <=> Phosphatidylethanolamine. Phosphatidylserine <=> Phosphatidylethanolamine + CO2 (R02055, EC 4.1.1.65). Catalysed by phosphatidylserine decarboxylase: GSVR_16800, psd (GSVR_27990).
  Phosphatidylethanolamine <=> Phosphatidate. Phosphatidylethanolamine + H2O <=> Ethanolamine + Phosphatidate (R02051, EC 3.1.4.4). Catalysed by phospholipase D1/2: GSVR_27690.
  Phosphatidate <=> CDP-diacylglycerol. CTP + Phosphatidate <=> Diphosphate + CDP-diacylglycerol (R01799, EC 2.7.7.41). Catalysed by phosphatidate cytidylyltransferase: cdsA (GSVR_29980).
  Phosphatidylcholine <=> Phosphatidate. Phosphatidylcholine + H2O <=> Phosphatidate + Choline (R01310, EC 3.1.4.4). Catalysed by phospholipase D1/2: GSVR_27690.
  Phosphatidate <=> 1-Acyl-sn-glycerol 3-phosphate. Phosphatidate + CoA <=> 1-Acyl-sn-glycerol 3-phosphate + Acyl-CoA (R02241, EC 2.3.1.51). Catalysed by 1-acyl-sn-glycerol-3-phosphate acyltransferase: GSVR_37860, GSVR_42220.
  1,2-Diacyl-sn-glycerol <=> Phosphatidate. ATP + 1,2-Diacyl-sn-glycerol <=> ADP + Phosphatidate (R02240, EC 2.7.1.107). Catalysed by diacylglycerol kinase (ATP): GSVR_30380.
  ADP <=> ATP. ATP + NDP <=> ADP + Nucleoside triphosphate (R00331, EC 2.7.4.6). Catalysed by nucleoside-diphosphate kinase: ndk (GSVR_06560).
  L-Glutamate 5-semialdehyde <=> L-Glutamyl 5-phosphate. L-Glutamate 5-semialdehyde + Orthophosphate + NADP+ <=> L-Glutamyl 5-phosphate + NADPH + H+ (R03313, EC 1.2.1.41). Catalysed by glutamate-5-semialdehyde dehydrogenase: proA (GSVR_40390).
  N-Acetyl-L-glutamate 5-semialdehyde <=> N-Acetyl-L-glutamate 5-phosphate. N-Acetyl-L-glutamate 5-semialdehyde + Orthophosphate + NADP+ <=> N-Acetyl-L-glutamate 5-phosphate + NADPH + H+ (R03443, EC 1.2.1.38). Catalysed by N-acetyl-gamma-glutamyl-phosphate reductase: argC (GSVR_39060).
  sn-Glycerol 3-phosphate <=> Glycerone phosphate. sn-Glycerol 3-phosphate + NAD+ <=> Glycerone phosphate + NADH + H+ (R00842, EC 1.1.1.94). Catalysed by glycerol-3-phosphate dehydrogenase (NAD(P)+): gpsA (GSVR_00070).
  sn-Glycerol 3-phosphate <=> Glycerone phosphate. sn-Glycerol 3-phosphate + NADP+ <=> Glycerone phosphate + NADPH + H+ (R00844, EC 1.1.1.94). Catalysed by glycerol-3-phosphate dehydrogenase (NAD(P)+): gpsA.
  sn-Glycerol 3-phosphate <=> 1-Acyl-sn-glycerol 3-phosphate. Acyl phosphate + sn-Glycerol 3-phosphate <=> 1-Acyl-sn-glycerol 3-phosphate + Orthophosphate (R12241, EC 2.3.1.275). Catalysed by acyl phosphate:glycerol-3-phosphate acyltransferase: plsY (GSVR_34480).
  D-Ribulose 5-phosphate <=> D-Xylulose 5-phosphate (R01529, EC 5.1.3.1). Catalysed by ribulose-phosphate 3-epimerase: rpe (GSVR_06590).
  2-Polyprenyl-6-methoxy-1,4-benzoquinone <=> 2-Polyprenyl-3-methyl-6-methoxy-1,4-benzoquinone. 2-Polyprenyl-6-methoxy-1,4-benzoquinone + S-Adenosyl-L-methionine <=> 2-Polyprenyl-3-methyl-6-methoxy-1,4-benzoquinone + S-Adenosyl-L-homocysteine (R08774). Catalysed by demethylmenaquinone methyltransferase / 2-methoxy-6-polyprenyl-1,4-benzoquinol methylase: ubiE.
  D-Fructose 6-phosphate <=> D-Fructose 1,6-bisphosphate. ATP + D-Fructose 6-phosphate <=> ADP + D-Fructose 1,6-bisphosphate (R00756, EC 2.7.1.11). Catalysed by 6-phosphofructokinase 1: pfkA_1 (GSVR_11960), pfkA_2 (GSVR_28090); ATP-dependent phosphofructokinase / diphosphate-dependent phosphofructokinase: pfk-1 (GSVR_12990).
  D-Fructose 1,6-bisphosphate <=> Glycerone phosphate + D-Glyceraldehyde 3-phosphate (R01068, EC 4.1.2.13). Catalysed by fructose-bisphosphate aldolase, class II: fbaA (GSVR_05700), fba (GSVR_11970).
  D-Glyceraldehyde 3-phosphate <=> Glycerone phosphate (R01015, EC 5.3.1.1). Catalysed by triosephosphate isomerase (TIM): tpi (GSVR_18530).
  D-Glyceraldehyde 3-phosphate <=> 3-Phospho-D-glyceroyl phosphate. D-Glyceraldehyde 3-phosphate + Orthophosphate + NAD+ <=> 3-Phospho-D-glyceroyl phosphate + NADH + H+ (R01061, EC 1.2.1.12). Catalysed by glyceraldehyde 3-phosphate dehydrogenase (phosphorylating): gap (GSVR_12010), GSVR_14140, gapA (GSVR_18510).
  D-Glyceraldehyde 3-phosphate + D-Fructose 6-phosphate <=> D-Erythrose 4-phosphate + D-Xylulose 5-phosphate. D-Fructose 6-phosphate + D-Glyceraldehyde 3-phosphate <=> D-Erythrose 4-phosphate + D-Xylulose 5-phosphate (R01067, EC 2.2.1.1). Catalysed by transketolase: GSVR_33550, tkt (GSVR_34180).
  D-Glyceraldehyde 3-phosphate + Sedoheptulose 7-phosphate <=> D-Xylulose 5-phosphate + D-Ribose 5-phosphate. Sedoheptulose 7-phosphate + D-Glyceraldehyde 3-phosphate <=> D-Ribose 5-phosphate + D-Xylulose 5-phosphate (R01641, EC 2.2.1.1). Catalysed by transketolase: GSVR_33550, tkt.
  D-Ribose 5-phosphate <=> 5-Phospho-alpha-D-ribose 1-diphosphate. ATP + D-Ribose 5-phosphate <=> AMP + 5-Phospho-alpha-D-ribose 1-diphosphate (R01049, EC 2.7.6.1). Catalysed by ribose-phosphate pyrophosphokinase: prsA (GSVR_14470).
  D-Ribose 5-phosphate <=> D-Ribulose 5-phosphate (R01056, EC 5.3.1.6). Catalysed by ribose 5-phosphate isomerase B: rpiB (GSVR_22290).
  D-Glyceraldehyde 3-phosphate + Sedoheptulose 7-phosphate <=> D-Erythrose 4-phosphate + D-Fructose 6-phosphate. Sedoheptulose 7-phosphate + D-Glyceraldehyde 3-phosphate <=> D-Erythrose 4-phosphate + D-Fructose 6-phosphate (R08575, EC 2.2.1.2). Catalysed by transaldolase: tal (GSVR_00500), GSVR_33540.
  D-Fructose 6-phosphate <=> D-Fructose 1,6-bisphosphate. D-Fructose 1,6-bisphosphate + H2O <=> D-Fructose 6-phosphate + Orthophosphate (R00762, EC 3.1.3.11). Catalysed by fructose-1,6-bisphosphatase I: fbp (GSVR_21170).
  D-Fructose 6-phosphate <=> D-Fructose 1,6-bisphosphate. Diphosphate + D-Fructose 6-phosphate <=> Orthophosphate + D-Fructose 1,6-bisphosphate (R00764, EC 2.7.1.90). Catalysed by ATP-dependent phosphofructokinase / diphosphate-dependent phosphofructokinase: pfk-1.
  2-Oxoadipate <=> Glutaryl-CoA. 2-Oxoadipate + CoA + NAD+ <=> Glutaryl-CoA + CO2 + NADH + H+ (R01933, EC 1.2.1.-). Catalysed by dihydrolipoyl dehydrogenase: lpdA-1; 2-oxoglutarate dehydrogenase E2 component (dihydrolipoamide succinyltransferase): sucB.
  Indole <=> L-Tryptophan. L-Serine + Indole <=> L-Tryptophan + H2O (R00674, EC 4.2.1.20). Catalysed by tryptophan synthase alpha chain: trpA; tryptophan synthase beta chain: trpB_1; tryptophan synthase beta chain: trpB_2.
  L-Arginine <=> Urea + L-Ornithine. L-Arginine + H2O <=> L-Ornithine + Urea (R00551, EC 3.5.3.1). Catalysed by arginase: GSVR_41740.
  L-Arginine <=> Agmatine. L-Arginine <=> Agmatine + CO2 (R00566, EC 4.1.1.19). Catalysed by arginine decarboxylase: speA (GSVR_34220).
  Agmatine <=> N-Carbamoylputrescine. Agmatine + H2O <=> N-Carbamoylputrescine + Ammonia (R01416, EC 3.5.3.12). Catalysed by agmatine deiminase: aguA (GSVR_14500).
  Agmatine <=> N1-[(S)-3-amino-3-carboxypropyl]agmatine. N1-[(S)-3-amino-3-carboxypropyl]agmatine + NADP+ + H2O <=> Agmatine + L-Aspartate 4-semialdehyde + NADPH + H+ (R13291, EC 1.5.1.55). Catalysed by carboxyaminopropylagmatine dehydrogenase: GSVR_34230.
  N1-[(S)-3-amino-3-carboxypropyl]agmatine <=> N1-(3-Aminopropyl)agmatine. N1-[(S)-3-amino-3-carboxypropyl]agmatine <=> N1-(3-Aminopropyl)agmatine + CO2 (R13284, EC 4.1.1.127). Catalysed by carboxyaminopropylagmatine decarboxylase: nspC (GSVR_34240).
  Prephenate <=> 3-(4-Hydroxyphenyl)pyruvate. Prephenate + NAD+ <=> 3-(4-Hydroxyphenyl)pyruvate + CO2 + NADH + H+ (R01728, EC 1.3.1.12). Catalysed by prephenate dehydrogenase: tyrA (GSVR_27760).
  Isocitrate <=> Oxalosuccinate. Isocitrate + NADP+ <=> Oxalosuccinate + NADPH + H+ (R01899, EC 1.1.1.42). Catalysed by isocitrate dehydrogenase: icd_1 (GSVR_20080), icd_2 (GSVR_20090).
  Oxalosuccinate <=> 2-Oxoglutarate. Oxalosuccinate <=> 2-Oxoglutarate + CO2 (R00268, EC 1.1.1.42). Catalysed by isocitrate dehydrogenase: icd_1, icd_2.
  (S)-Malate <=> Fumarate. (S)-Malate <=> Fumarate + H2O (R01082, EC 4.2.1.2). Catalysed by fumarate hydratase, class I: fumB (GSVR_14360).
  alpha-D-Glucose 6-phosphate <=> beta-D-Glucose 6-phosphate (R02739, EC 5.3.1.9). Catalysed by glucose-6-phosphate isomerase: pgi (GSVR_20990).
  beta-D-Glucose 6-phosphate <=> D-Glucono-1,5-lactone 6-phosphate. beta-D-Glucose 6-phosphate + NADP+ <=> D-Glucono-1,5-lactone 6-phosphate + NADPH + H+ (R02736, EC 1.1.1.363, 1.1.1.49). Catalysed by glucose-6-phosphate 1-dehydrogenase: zwf (GSVR_33520).
  D-Glucono-1,5-lactone 6-phosphate <=> 6-Phospho-D-gluconate. D-Glucono-1,5-lactone 6-phosphate + H2O <=> 6-Phospho-D-gluconate (R02035, EC 3.1.1.31). Catalysed by 6-phosphogluconolactonase: GSVR_33510.
  6-Phospho-D-gluconate <=> D-Ribulose 5-phosphate. 6-Phospho-D-gluconate + NADP+ <=> D-Ribulose 5-phosphate + CO2 + NADPH + H+ (R01528, EC 1.1.1.44). Catalysed by 6-phosphogluconate dehydrogenase: GSVR_33530.
  6-Phospho-D-gluconate <=> D-Ribulose 5-phosphate. 6-Phospho-D-gluconate + NAD+ <=> D-Ribulose 5-phosphate + CO2 + NADH + H+ (R10221, EC 1.1.1.343). Catalysed by 6-phosphogluconate dehydrogenase: GSVR_33530.
  beta-D-Glucose 6-phosphate <=> D-Glucono-1,5-lactone 6-phosphate. beta-D-Glucose 6-phosphate + NAD+ <=> D-Glucono-1,5-lactone 6-phosphate + NADH + H+ (R10907, EC 1.1.1.363). Catalysed by glucose-6-phosphate 1-dehydrogenase: zwf.
  alpha-D-Glucose 6-phosphate <=> beta-D-Fructose 6-phosphate (R02740, EC 5.3.1.9). Catalysed by glucose-6-phosphate isomerase: pgi.
  alpha-D-Glucose 6-phosphate <=> D-Fructose 6-phosphate (R13199, EC 5.3.1.9). Catalysed by glucose-6-phosphate isomerase: pgi.
  D-Glucose 6-phosphate <=> D-Glucose. ATP + D-Glucose <=> ADP + D-Glucose 6-phosphate (R00299, EC 2.7.1.2). Catalysed by glucokinase: glk (GSVR_12170); glucokinase: GSVR_13330.
  D-Glucose 6-phosphate <=> D-Fructose 6-phosphate (R00771, EC 5.3.1.9). Catalysed by glucose-6-phosphate isomerase: pgi.
  1D-myo-Inositol 3-phosphate <=> myo-Inositol. 1D-myo-Inositol 3-phosphate + H2O <=> myo-Inositol + Orthophosphate (R01187, EC 3.1.3.25). Catalysed by myo-inositol-1(or 4)-monophosphatase: hisN (GSVR_04930).
  Starch <=> D-Glucose 1-phosphate. Starch + Orthophosphate <=> Amylose + D-Glucose 1-phosphate (R02111, EC 2.4.1.1). Catalysed by glycogen phosphorylase: GSVR_41470, glgP (GSVR_43370); 4-alpha-glucanotransferase: malQ (GSVR_22380).
  L-Homoserine <=> O-Succinyl-L-homoserine. Succinyl-CoA + L-Homoserine <=> CoA + O-Succinyl-L-homoserine (R01777, EC 2.3.1.46). Catalysed by homoserine O-acetyltransferase/O-succinyltransferase: metX (GSVR_40210).
  Succinate <=> Succinyl-CoA. ATP + Succinate + CoA <=> ADP + Orthophosphate + Succinyl-CoA (R00405, EC 6.2.1.5). Catalysed by succinyl-CoA synthetase alpha subunit: sucD_1 (GSVR_30060), sucD_2 (GSVR_30090), GSVR_41970; succinyl-CoA synthetase beta subunit: sucC_1 (GSVR_30070), sucC_2 (GSVR_30080), sucC_3 (GSVR_41980).
  Succinate <=> Fumarate. Quinone + Succinate <=> Hydroquinone + Fumarate (R02164, EC 1.3.5.1). Catalysed by succinate dehydrogenase flavoprotein subunit: frdA (GSVR_26180); succinate dehydrogenase iron-sulfur subunit: frdB (GSVR_26170); succinate dehydrogenase cytochrome b subunit: frdC (GSVR_26190).
  L-Threonine <=> Glycine. L-Threonine <=> Glycine + Acetaldehyde (R00751, EC 4.1.2.48). Catalysed by threonine aldolase: ltaA (GSVR_11600), ltaE (GSVR_41870).
  L-Threonine <=> 2-Oxobutanoate. L-Threonine <=> 2-Oxobutanoate + Ammonia (R00996, EC 4.3.1.19). Catalysed by threonine dehydratase: tdcB.
  Fe-coproporphyrin III <=> Coproporphyrin III. Fe-coproporphyrin III + 2 H+ <=> Coproporphyrin III + Fe2+ (R11329, EC 4.99.1.9). Catalysed by protoporphyrin/coproporphyrin ferrochelatase: hemH.
  Aminofructose 6-phosphate <=> Iminoerythrose 4-phosphate. Aminofructose 6-phosphate + D-Ribose 5-phosphate <=> Iminoerythrose 4-phosphate + Sedoheptulose 7-phosphate (R06590, EC 2.2.1.1). Catalysed by transketolase: GSVR_33550, tkt.
  AMP <=> ADP. ATP + AMP <=> 2 ADP (R00127, EC 2.7.4.3). Catalysed by adenylate kinase: adk (GSVR_13860).
  IMP <=> 1-(5'-Phosphoribosyl)-5-formamido-4-imidazolecarboxamide. IMP + H2O <=> 1-(5'-Phosphoribosyl)-5-formamido-4-imidazolecarboxamide (R01127, EC 3.5.4.10). Catalysed by phosphoribosylaminoimidazolecarboxamide formyltransferase / IMP cyclohydrolase: purH (GSVR_34060).
  IMP <=> Xanthosine 5'-phosphate. IMP + NAD+ + H2O <=> Xanthosine 5'-phosphate + NADH + H+ (R01130, EC 1.1.1.205). Catalysed by IMP dehydrogenase: guaB (GSVR_21310).
  Xanthosine 5'-phosphate <=> Xanthine. Xanthosine 5'-phosphate + Diphosphate <=> Xanthine + 5-Phospho-alpha-D-ribose 1-diphosphate (R02142, EC 2.4.2.8). Catalysed by hypoxanthine phosphoribosyltransferase: GSVR_07590, GSVR_10070.
  Xanthosine 5'-phosphate <=> Xanthosine. Xanthosine 5'-phosphate + H2O <=> Xanthosine + Orthophosphate (R02719, EC 3.1.3.5). Catalysed by 5'/3'-nucleotidase: surE (GSVR_09320).
  Xanthosine <=> Xanthine. Xanthosine + Orthophosphate <=> Xanthine + alpha-D-Ribose 1-phosphate (R02297, EC 2.4.2.1). Catalysed by purine/pyrimidine-nucleoside phosphorylase: GSVR_05780.
  Sulfate <=> Adenylyl sulfate. ATP + Sulfate <=> Diphosphate + Adenylyl sulfate (R00529, EC 2.7.7.4). Catalysed by bifunctional enzyme CysN/CysC: GSVR_12260, GSVR_17090; sulfate adenylyltransferase subunit 2: cysD_1 (GSVR_12270), cysD_2 (GSVR_17080).
  N-Acetylornithine <=> L-Ornithine. N-Acetylornithine + H2O <=> Acetate + L-Ornithine (R00669, EC 3.5.1.16). Catalysed by acetylornithine deacetylase: argE (GSVR_31170).
  (S)-Lactate <=> Pyruvate. (S)-Lactate + NAD+ <=> Pyruvate + NADH + H+ (R00703, EC 1.1.1.27). Catalysed by L-lactate dehydrogenase: ldh_1 (GSVR_12020), ldh_2 (GSVR_23290).
  Ethanol <=> Acetaldehyde. Ethanol + NADP+ <=> Acetaldehyde + NADPH + H+ (R00746, EC 1.1.1.2). Catalysed by alcohol dehydrogenase (NADP+): mtd (GSVR_25600).
  Ethanol <=> Acetaldehyde. Ethanol + NAD+ <=> Acetaldehyde + NADH + H+ (R00754, EC 1.1.1.1). Catalysed by alcohol dehydrogenase, propanol-preferring: GSVR_10330.
  5-Phosphoribosylamine <=> 5-Phospho-alpha-D-ribose 1-diphosphate. 5-Phosphoribosylamine + Diphosphate + L-Glutamate <=> L-Glutamine + 5-Phospho-alpha-D-ribose 1-diphosphate + H2O (R01072, EC 2.4.2.14). Catalysed by amidophosphoribosyltransferase: purF (GSVR_29760).
  L-Leucine <=> 4-Methyl-2-oxopentanoate. L-Leucine + 2-Oxoglutarate <=> 4-Methyl-2-oxopentanoate + L-Glutamate (R01090, EC 2.6.1.42). Catalysed by branched-chain amino acid aminotransferase: ilvE.
  Butanoyl-CoA <=> Crotonoyl-CoA. Butanoyl-CoA + FAD <=> FADH2 + Crotonoyl-CoA (R01175, EC 1.3.8.1). Catalysed by butyryl-CoA dehydrogenase: bcd (GSVR_10870), GSVR_10920.
  beta-D-Glucose <=> beta-D-Glucose 6-phosphate. ATP + beta-D-Glucose <=> ADP + beta-D-Glucose 6-phosphate (R01600, EC 2.7.1.2). Catalysed by glucokinase: glk; glucokinase: GSVR_13330.
  Apo-[acyl-carrier protein] <=> Acyl-carrier protein. CoA + Apo-[acyl-carrier protein] <=> Adenosine 3',5'-bisphosphate + Acyl-carrier protein (R01625, EC 2.7.8.7). Catalysed by holo-[acyl-carrier protein] synthase: acpS (GSVR_28180).
  alpha-D-Glucose <=> alpha-D-Glucose 6-phosphate. ATP + alpha-D-Glucose <=> ADP + alpha-D-Glucose 6-phosphate (R01786, EC 2.7.1.2). Catalysed by glucokinase: glk; glucokinase: GSVR_13330.
  N-Acetylornithine <=> N-Acetyl-L-glutamate 5-semialdehyde. N-Acetylornithine + 2-Oxoglutarate <=> N-Acetyl-L-glutamate 5-semialdehyde + L-Glutamate (R02283, EC 2.6.1.11). Catalysed by acetylornithine/N-succinyldiaminopimelate aminotransferase: argD (GSVR_38510).
  (S)-3-Hydroxybutanoyl-CoA <=> Crotonoyl-CoA. (S)-3-Hydroxybutanoyl-CoA <=> Crotonoyl-CoA + H2O (R03026, EC 4.2.1.150). Catalysed by short-chain-enoyl-CoA hydratase: GSVR_10860.
  (S)-2-Methylbutanoyl-CoA <=> 2-Methylbut-2-enoyl-CoA. (S)-2-Methylbutanoyl-CoA + Acceptor <=> 2-Methylbut-2-enoyl-CoA + Reduced acceptor (R03172, EC 1.3.8.1). Catalysed by butyryl-CoA dehydrogenase: bcd, GSVR_10920.
  5-Phosphoribosylamine <=> 5'-Phosphoribosylglycinamide. ATP + 5-Phosphoribosylamine + Glycine <=> ADP + Orthophosphate + 5'-Phosphoribosylglycinamide (R04144, EC 6.3.4.13). Catalysed by phosphoribosylamine---glycine ligase: purD (GSVR_34050).
  5'-Phosphoribosylglycinamide <=> 5'-Phosphoribosyl-N-formylglycinamide. 10-Formyltetrahydrofolate + 5'-Phosphoribosylglycinamide <=> Tetrahydrofolate + 5'-Phosphoribosyl-N-formylglycinamide (R04325, EC 2.1.2.2). Catalysed by phosphoribosylglycinamide formyltransferase 1: purN (GSVR_21640).
  5'-Phosphoribosyl-N-formylglycinamide <=> 2-(Formamido)-N1-(5'-phosphoribosyl)acetamidine. ATP + 5'-Phosphoribosyl-N-formylglycinamide + L-Glutamine + H2O <=> ADP + Orthophosphate + 2-(Formamido)-N1-(5'-phosphoribosyl)acetamidine + L-Glutamate (R04463, EC 6.3.5.3). Catalysed by phosphoribosylformylglycinamidine synthase subunit PurQ / glutaminase: purQ; phosphoribosylformylglycinamidine synthase subunit PurSL: purSL (GSVR_29790).
  2-(Formamido)-N1-(5'-phosphoribosyl)acetamidine <=> Aminoimidazole ribotide. ATP + 2-(Formamido)-N1-(5'-phosphoribosyl)acetamidine <=> ADP + Orthophosphate + Aminoimidazole ribotide (R04208, EC 6.3.3.1). Catalysed by phosphoribosylformylglycinamidine cyclo-ligase: purM (GSVR_21650).
  5-Carboxyamino-1-(5-phospho-D-ribosyl)imidazole <=> 1-(5-Phospho-D-ribosyl)-5-amino-4-imidazolecarboxylate (R07405, EC 5.4.99.18). Catalysed by 5-(carboxyamino)imidazole ribonucleotide mutase: purE-1 (GSVR_34040).
  1-(5-Phospho-D-ribosyl)-5-amino-4-imidazolecarboxylate <=> 1-(5'-Phosphoribosyl)-5-amino-4-(N-succinocarboxamide)-imidazole. ATP + 1-(5-Phospho-D-ribosyl)-5-amino-4-imidazolecarboxylate + L-Aspartate <=> ADP + Orthophosphate + 1-(5'-Phosphoribosyl)-5-amino-4-(N-succinocarboxamide)-imidazole (R04591, EC 6.3.2.6). Catalysed by phosphoribosylaminoimidazole-succinocarboxamide synthase: purC (GSVR_37600).
  1-(5'-Phosphoribosyl)-5-amino-4-(N-succinocarboxamide)-imidazole <=> 1-(5'-Phosphoribosyl)-5-amino-4-imidazolecarboxamide. 1-(5'-Phosphoribosyl)-5-amino-4-(N-succinocarboxamide)-imidazole <=> Fumarate + 1-(5'-Phosphoribosyl)-5-amino-4-imidazolecarboxamide (R04559, EC 4.3.2.2). Catalysed by adenylosuccinate lyase: GSVR_29810.
  1-(5'-Phosphoribosyl)-5-amino-4-imidazolecarboxamide <=> 1-(5'-Phosphoribosyl)-5-formamido-4-imidazolecarboxamide. 10-Formyltetrahydrofolate + 1-(5'-Phosphoribosyl)-5-amino-4-imidazolecarboxamide <=> Tetrahydrofolate + 1-(5'-Phosphoribosyl)-5-formamido-4-imidazolecarboxamide (R04560, EC 2.1.2.3). Catalysed by phosphoribosylaminoimidazolecarboxamide formyltransferase / IMP cyclohydrolase: purH.
  2-Octaprenyl-6-methoxy-1,4-benzoquinone <=> 2-Octaprenyl-3-methyl-6-methoxy-1,4-benzoquinone. 2-Octaprenyl-6-methoxy-1,4-benzoquinone + S-Adenosyl-L-methionine <=> 2-Octaprenyl-3-methyl-6-methoxy-1,4-benzoquinone + S-Adenosyl-L-homocysteine (R04990). Catalysed by demethylmenaquinone methyltransferase / 2-methoxy-6-polyprenyl-1,4-benzoquinol methylase: ubiE.
  Diplopterol <=> Squalene. Squalene + H2O <=> Diplopterol (R07323, EC 4.2.1.129). Catalysed by squalene-hopene/tetraprenyl-beta-curcumene cyclase: shc-2 (GSVR_11110), shc-1 (GSVR_16500).
  UDP-glucose <=> D-Glucose 1-phosphate. UTP + D-Glucose 1-phosphate <=> Diphosphate + UDP-glucose (R00289, EC 2.7.7.9). Catalysed by UTP--glucose-1-phosphate uridylyltransferase: galU (GSVR_04480).
  D-Fructose <=> D-Fructose 6-phosphate. ATP + D-Fructose <=> ADP + D-Fructose 6-phosphate (R00760, EC 2.7.1.4). Catalysed by fructokinase: GSVR_29620.
  UDP-glucose <=> alpha,alpha'-Trehalose 6-phosphate. UDP-glucose + alpha-D-Glucose 6-phosphate <=> UDP + alpha,alpha'-Trehalose 6-phosphate (R02737, EC 2.4.1.15). Catalysed by trehalose 6-phosphate synthase: otsA (GSVR_15000).
  alpha,alpha'-Trehalose 6-phosphate <=> alpha,alpha-Trehalose. alpha,alpha'-Trehalose 6-phosphate + H2O <=> alpha,alpha-Trehalose + Orthophosphate (R02778, EC 3.1.3.12). Catalysed by trehalose 6-phosphate phosphatase: otsB (GSVR_15010).
  Enzyme N6-(dihydrolipoyl)lysine + NAD+ <=> Enzyme N6-(lipoyl)lysine + NADH + H+ (R07618, EC 1.8.1.4). Catalysed by dihydrolipoyl dehydrogenase: lpdA-1.

[Other genes on the map]
  ppdK (GSVR_40050): (GenBank) pyruvate, phosphate dikinase [K01006; EC 2.7.9.1]
  plsX (GSVR_22350): (GenBank) phosphate acyltransferase [K03621; EC 2.3.1.274]
  aguB (GSVR_14510): (GenBank) apolipoprotein acyltransferase [K12251; EC 3.5.1.53]
  GSVR_41750: hypothetical protein [K28013; EC 4.3.1.12]

[Modules complete in this genome]
  Lysine biosynthesis, DAP aminotransferase pathway, aspartate => lysine (M00527)
  Valine/isoleucine biosynthesis, pyruvate => valine / 2-oxobutanoate => isoleucine (M00019)
  Cysteine biosynthesis, serine => cysteine (M00021)
  Shikimate pathway, phosphoenolpyruvate + erythrose-4P => chorismate (M00022)
  Tryptophan biosynthesis, chorismate => tryptophan (M00023)
  Pantothenate biosynthesis, valine/L-aspartate => pantothenate (M00119)
  Leucine biosynthesis, 2-oxoisovalerate => 2-oxoisocaproate (M00432)
  dTDP-L-Rha biosynthesis, Glc-1P => dTDP-L-Rha (M00793)
